Biosynthesis of amino acids - Corynebacterium pseudotuberculosis FRC41
KEGG pathway cpu01230
Organism: Corynebacterium pseudotuberculosis FRC41 (Prokaryotes > Bacteria > Actinomycetota > Corynebacterium)
The steps and any description are KEGG's general ones. This genome's genes are matched to them by orthology.
Class: Pathway map

This map presents a modular architecture of the biosynthesis pathways of twenty amino acids, which may be viewed as consisting of the core part and its extensions. The core part is the KEGG module for conversion of three-carbon compounds from glyceraldehyde-3P to pyruvate, together with the pathways around serine and glycine. This KEGG module is the most conserved one in the KEGG MODULE database and is found in almost all the completely sequenced genomes. The extensions are the pathways containing the reaction modules RM001, RM033, RM032, and RM002 for biosynthesis of branched-chain amino acids (left) and basic amino acids (bottom), and the pathways for biosynthesis of histidine and aromatic amino acids (top right). It is interesting to note that the so-called essential amino acids that cannot be synthesized in human and other organisms generally appear in these extensions. Furthermore, the bottom extension of basic amino acids appears to be most divergent containing multiple pathways for lysine biosynthesis and multiple gene sets for arginine biosynthesis.

## Histidine biosynthesis, PRPP => histidine (module M00026, complete in this genome)
1) 5-Phospho-alpha-D-ribose 1-diphosphate => 1-(5-Phospho-D-ribosyl)-ATP. 1-(5-Phospho-D-ribosyl)-ATP + Diphosphate <=> ATP + 5-Phospho-alpha-D-ribose 1-diphosphate (R01071, EC 2.4.2.17). Catalysed by ATP phosphoribosyltransferase: CPFRC_05270.
2) 1-(5-Phospho-D-ribosyl)-ATP => Phosphoribosyl-AMP. 1-(5-Phospho-D-ribosyl)-ATP + H2O <=> Phosphoribosyl-AMP + Diphosphate (R04035, EC 3.6.1.31). Catalysed by phosphoribosyl-ATP pyrophosphohydrolase: CPFRC_05275.
3) Phosphoribosyl-AMP => 5-(5-Phospho-D-ribosylaminoformimino)-1-(5-phosphoribosyl)-imidazole-4-carboxamide. Phosphoribosyl-AMP + H2O <=> 5-(5-Phospho-D-ribosylaminoformimino)-1-(5-phosphoribosyl)-imidazole-4-carboxamide (R04037, EC 3.5.4.19). Catalysed by phosphoribosyl-AMP cyclohydrolase: hisI (CPFRC_06825).
4) 5-(5-Phospho-D-ribosylaminoformimino)-1-(5-phosphoribosyl)-imidazole-4-carboxamide <=> N-(5'-Phospho-D-1'-ribulosylformimino)-5-amino-1-(5''-phospho-D-ribosyl)-4-imidazolecarboxamide (R04640, EC 5.3.1.16). Catalysed by phosphoribosyl isomerase A: priA (CPFRC_06840).
5) N-(5'-Phospho-D-1'-ribulosylformimino)-5-amino-1-(5''-phospho-D-ribosyl)-4-imidazolecarboxamide => D-erythro-1-(Imidazol-4-yl)glycerol 3-phosphate. N-(5'-Phospho-D-1'-ribulosylformimino)-5-amino-1-(5''-phospho-D-ribosyl)-4-imidazolecarboxamide + L-Glutamine <=> D-erythro-1-(Imidazol-4-yl)glycerol 3-phosphate + 1-(5'-Phosphoribosyl)-5-amino-4-imidazolecarboxamide + L-Glutamate (R04558, EC 4.3.2.10). Catalysed by imidazole glycerol-phosphate synthase subunit HisF: hisF (CPFRC_06830); imidazole glycerol-phosphate synthase subunit HisH: hisH (CPFRC_06845).
6) D-erythro-1-(Imidazol-4-yl)glycerol 3-phosphate => 3-(Imidazol-4-yl)-2-oxopropyl phosphate. D-erythro-1-(Imidazol-4-yl)glycerol 3-phosphate <=> 3-(Imidazol-4-yl)-2-oxopropyl phosphate + H2O (R03457, EC 4.2.1.19). Catalysed by imidazoleglycerol-phosphate dehydratase: hisB (CPFRC_06860).
7) 3-(Imidazol-4-yl)-2-oxopropyl phosphate => L-Histidinol phosphate. L-Histidinol phosphate + 2-Oxoglutarate <=> 3-(Imidazol-4-yl)-2-oxopropyl phosphate + L-Glutamate (R03243, EC 2.6.1.9). Catalysed by histidinol-phosphate aminotransferase: hisC (CPFRC_00615), CPFRC_06865, CPFRC_07515.
8) L-Histidinol phosphate => L-Histidinol. L-Histidinol phosphate + H2O <=> L-Histidinol + Orthophosphate (R03013, EC 3.1.3.15). Catalysed by histidinol-phosphatase: hisN (CPFRC_02885).
9) L-Histidinol => L-Histidinal. L-Histidinol + NAD+ <=> L-Histidinal + NADH + H+ (R03012, EC 1.1.1.23). Catalysed by histidinol dehydrogenase: hisD (CPFRC_06870).
10) L-Histidinal => L-Histidine. L-Histidinal + H2O + NAD+ <=> L-Histidine + NADH + H+ (R01163, EC 1.1.1.23). Catalysed by histidinol dehydrogenase: hisD.

## Shikimate pathway, phosphoenolpyruvate + erythrose-4P => chorismate (module M00022, complete in this genome)
1) Phosphoenolpyruvate + D-Erythrose 4-phosphate => 2-Dehydro-3-deoxy-D-arabino-heptonate 7-phosphate. Phosphoenolpyruvate + D-Erythrose 4-phosphate + H2O <=> 2-Dehydro-3-deoxy-D-arabino-heptonate 7-phosphate + Orthophosphate (R01826, EC 2.5.1.54). Catalysed by 3-deoxy-7-phosphoheptulonate synthase: CPFRC_07120.
2) 2-Dehydro-3-deoxy-D-arabino-heptonate 7-phosphate => 3-Dehydroquinate. 2-Dehydro-3-deoxy-D-arabino-heptonate 7-phosphate <=> 3-Dehydroquinate + Orthophosphate (R03083, EC 4.2.3.4). Catalysed by 3-dehydroquinate synthase: CPFRC_05755.
3) 3-Dehydroquinate => 3-Dehydroshikimate. 3-Dehydroquinate <=> 3-Dehydroshikimate + H2O (R03084, EC 4.2.1.10). Catalysed by 3-dehydroquinate dehydratase II: aroQ (CPFRC_05750).
4) 3-Dehydroshikimate => Shikimate. Shikimate + NADP+ <=> 3-Dehydroshikimate + NADPH + H+ (R02413, EC 1.1.1.25). Catalysed by shikimate dehydrogenase: CPFRC_04025.
5) Shikimate => Shikimate 3-phosphate. ATP + Shikimate <=> ADP + Shikimate 3-phosphate (R02412, EC 2.7.1.71). Catalysed by shikimate kinase: CPFRC_05760.
6) Shikimate 3-phosphate => 5-O-(1-Carboxyvinyl)-3-phosphoshikimate. Phosphoenolpyruvate + Shikimate 3-phosphate <=> Orthophosphate + 5-O-(1-Carboxyvinyl)-3-phosphoshikimate (R03460, EC 2.5.1.19). Catalysed by 3-phosphoshikimate 1-carboxyvinyltransferase: aroA (CPFRC_02655).
7) 5-O-(1-Carboxyvinyl)-3-phosphoshikimate => Chorismate. 5-O-(1-Carboxyvinyl)-3-phosphoshikimate <=> Chorismate + Orthophosphate (R01714, EC 4.2.3.5). Catalysed by chorismate synthase: aroC (CPFRC_05765).

## Tryptophan biosynthesis, chorismate => tryptophan (module M00023, complete in this genome)
1) Chorismate => Anthranilate. Chorismate + Ammonia <=> Anthranilate + Pyruvate + H2O (R00985, EC 4.1.3.27). Catalysed by anthranilate synthase component I: CPFRC_10520; anthranilate synthase component II: CPFRC_10525. Alternatively: Chorismate + L-Glutamine <=> Anthranilate + Pyruvate + L-Glutamate (R00986, EC 4.1.3.27). Catalysed by anthranilate synthase component I: CPFRC_10520; anthranilate synthase component II: CPFRC_10525.
2) Anthranilate => N-(5-Phospho-D-ribosyl)anthranilate. N-(5-Phospho-D-ribosyl)anthranilate + Diphosphate <=> Anthranilate + 5-Phospho-alpha-D-ribose 1-diphosphate (R01073, EC 2.4.2.18). Catalysed by anthranilate phosphoribosyltransferase: trpD (CPFRC_10530).
3) N-(5-Phospho-D-ribosyl)anthranilate <=> 1-(2-Carboxyphenylamino)-1-deoxy-D-ribulose 5-phosphate (R03509, EC 5.3.1.24). Catalysed by indole-3-glycerol phosphate synthase / phosphoribosylanthranilate isomerase: trpCF (CPFRC_10535); phosphoribosyl isomerase A: priA.
4) 1-(2-Carboxyphenylamino)-1-deoxy-D-ribulose 5-phosphate => Indoleglycerol phosphate. 1-(2-Carboxyphenylamino)-1-deoxy-D-ribulose 5-phosphate <=> Indoleglycerol phosphate + CO2 + H2O (R03508, EC 4.1.1.48). Catalysed by indole-3-glycerol phosphate synthase: trpC (CPFRC_06815); indole-3-glycerol phosphate synthase / phosphoribosylanthranilate isomerase: trpCF.
5) Indoleglycerol phosphate => L-Tryptophan. L-Serine + Indoleglycerol phosphate <=> L-Tryptophan + D-Glyceraldehyde 3-phosphate + H2O (R02722, EC 4.2.1.20). Catalysed by tryptophan synthase alpha chain: trpA (CPFRC_10545); tryptophan synthase beta chain: trpB (CPFRC_10540).

## Glycolysis, core module involving three-carbon compounds (module M00002, complete in this genome)
1) Glycerone phosphate <=> D-Glyceraldehyde 3-phosphate. D-Glyceraldehyde 3-phosphate <=> Glycerone phosphate (R01015, EC 5.3.1.1). Catalysed by triosephosphate isomerase (TIM): CPFRC_05575.
2) D-Glyceraldehyde 3-phosphate <=> 3-Phospho-D-glyceroyl phosphate. D-Glyceraldehyde 3-phosphate + Orthophosphate + NAD+ <=> 3-Phospho-D-glyceroyl phosphate + NADH + H+ (R01061, EC 1.2.1.12). Catalysed by glyceraldehyde 3-phosphate dehydrogenase (phosphorylating): CPFRC_03485, gap (CPFRC_05585).
3) 3-Phospho-D-glyceroyl phosphate <=> 3-Phospho-D-glycerate. ATP + 3-Phospho-D-glycerate <=> ADP + 3-Phospho-D-glyceroyl phosphate (R01512, EC 2.7.2.3). Catalysed by phosphoglycerate kinase: pgk (CPFRC_05580).
4) 3-Phospho-D-glycerate <=> 2-Phospho-D-glycerate. 2-Phospho-D-glycerate <=> 3-Phospho-D-glycerate (R01518, EC 5.4.2.11). Catalysed by 2,3-bisphosphoglycerate-dependent phosphoglycerate mutase: CPFRC_01325.
5) 2-Phospho-D-glycerate <=> Phosphoenolpyruvate. 2-Phospho-D-glycerate <=> Phosphoenolpyruvate + H2O (R00658, EC 4.2.1.11). Catalysed by enolase 1/2/3: CPFRC_03585.
6) Phosphoenolpyruvate => Pyruvate. ATP + Pyruvate <=> ADP + Phosphoenolpyruvate (R00200, EC 2.7.1.40). Catalysed by pyruvate kinase: pyk (CPFRC_06805).

## Threonine biosynthesis, aspartate => homoserine => threonine (module M00018, complete in this genome)
1) L-Aspartate => 4-Phospho-L-aspartate. ATP + L-Aspartate <=> ADP + 4-Phospho-L-aspartate (R00480, EC 2.7.2.4). Catalysed by aspartate kinase: CPFRC_00880.
2) 4-Phospho-L-aspartate => L-Aspartate 4-semialdehyde. L-Aspartate 4-semialdehyde + Orthophosphate + NADP+ <=> 4-Phospho-L-aspartate + NADPH + H+ (R02291, EC 1.2.1.11). Catalysed by aspartate-semialdehyde dehydrogenase: CPFRC_00890.
3) L-Aspartate 4-semialdehyde => L-Homoserine. L-Homoserine + NAD+ <=> L-Aspartate 4-semialdehyde + NADH + H+ (R01773, EC 1.1.1.3). Catalysed by homoserine dehydrogenase: CPFRC_04190. Alternatively: L-Homoserine + NADP+ <=> L-Aspartate 4-semialdehyde + NADPH + H+ (R01775, EC 1.1.1.3). Catalysed by homoserine dehydrogenase: CPFRC_04190.
4) L-Homoserine => O-Phospho-L-homoserine. ATP + L-Homoserine <=> ADP + O-Phospho-L-homoserine (R01771, EC 2.7.1.39). Catalysed by homoserine kinase: CPFRC_04195.
5) O-Phospho-L-homoserine => L-Threonine. O-Phospho-L-homoserine + H2O <=> L-Threonine + Orthophosphate (R01466, EC 4.2.3.1). Catalysed by threonine synthase: CPFRC_07440.

## Pentose phosphate pathway, non-oxidative phase, fructose-6P => ribose-5P (module M00007, complete in this genome)
1) D-Fructose 6-phosphate + D-Glyceraldehyde 3-phosphate <=> D-Erythrose 4-phosphate + D-Xylulose 5-phosphate (R01067, EC 2.2.1.1). Catalysed by transketolase: CPFRC_05540.
2) D-Erythrose 4-phosphate + D-Fructose 6-phosphate <=> Sedoheptulose 7-phosphate + D-Glyceraldehyde 3-phosphate. Sedoheptulose 7-phosphate + D-Glyceraldehyde 3-phosphate <=> D-Erythrose 4-phosphate + D-Fructose 6-phosphate (R08575, EC 2.2.1.2). Catalysed by transaldolase: tal (CPFRC_05545).
3) Sedoheptulose 7-phosphate + D-Glyceraldehyde 3-phosphate <=> D-Ribose 5-phosphate + D-Xylulose 5-phosphate (R01641, EC 2.2.1.1). Catalysed by transketolase: CPFRC_05540.
4) D-Xylulose 5-phosphate <=> D-Ribulose 5-phosphate. D-Ribulose 5-phosphate <=> D-Xylulose 5-phosphate (R01529, EC 5.1.3.1). Catalysed by ribulose-phosphate 3-epimerase: rpe (CPFRC_05635).
5) D-Ribulose 5-phosphate <=> D-Ribose 5-phosphate. D-Ribose 5-phosphate <=> D-Ribulose 5-phosphate (R01056, EC 5.3.1.6). Catalysed by ribose 5-phosphate isomerase B: CPFRC_08090.

## Serine biosynthesis, glycerate-3P => serine (module M00020, complete in this genome)
1) 3-Phospho-D-glycerate <=> 3-Phosphonooxypyruvate. 3-Phospho-D-glycerate + NAD+ <=> 3-Phosphonooxypyruvate + NADH + H+ (R01513, EC 1.1.1.95). Catalysed by D-3-phosphoglycerate dehydrogenase / 2-oxoglutarate reductase: CPFRC_04500.
2) 3-Phosphonooxypyruvate <=> O-Phospho-L-serine. O-Phospho-L-serine + 2-Oxoglutarate <=> 3-Phosphonooxypyruvate + L-Glutamate (R04173, EC 2.6.1.52). Catalysed by phosphoserine aminotransferase: serC (CPFRC_03045).
3) O-Phospho-L-serine => L-Serine. O-Phospho-L-serine + H2O <=> L-Serine + Orthophosphate (R00582, EC 3.1.3.3). Catalysed by phosphoserine phosphatase: serB (CPFRC_08390).

## Citrate cycle, first carbon oxidation, oxaloacetate => 2-oxoglutarate (module M00010, complete in this genome)
1) Oxaloacetate + Acetyl-CoA => Citrate. Citrate + CoA <=> Acetyl-CoA + H2O + Oxaloacetate (R00351, EC 2.3.3.1). Catalysed by citrate synthase: CPFRC_03050.
2) Citrate => Isocitrate. Citrate <=> cis-Aconitate + H2O (R01325, EC 4.2.1.3). Catalysed by aconitate hydratase A / 2-methylisocitrate dehydratase: acnA (CPFRC_05435). Then: Isocitrate <=> cis-Aconitate + H2O (R01900, EC 4.2.1.3). Catalysed by aconitate hydratase A / 2-methylisocitrate dehydratase: acnA. Alternatively: Citrate <=> Isocitrate (R01324, EC 4.2.1.3). Catalysed by aconitate hydratase A / 2-methylisocitrate dehydratase: acnA.
3) Isocitrate => 2-Oxoglutarate. Isocitrate + NADP+ <=> Oxalosuccinate + NADPH + H+ (R01899, EC 1.1.1.42). Catalysed by isocitrate dehydrogenase: CPFRC_02320. Then: Oxalosuccinate <=> 2-Oxoglutarate + CO2 (R00268, EC 1.1.1.42). Catalysed by isocitrate dehydrogenase: CPFRC_02320. Alternatively: Isocitrate + NADP+ <=> 2-Oxoglutarate + CO2 + NADPH + H+ (R00267, EC 1.1.1.42). Catalysed by isocitrate dehydrogenase: CPFRC_02320.

## Proline biosynthesis, glutamate => proline (module M00015, complete in this genome)
1) L-Glutamate => L-Glutamyl 5-phosphate. ATP + L-Glutamate <=> ADP + L-Glutamyl 5-phosphate (R00239, EC 2.7.2.11). Catalysed by glutamate 5-kinase: CPFRC_07975.
2) L-Glutamyl 5-phosphate => L-Glutamate 5-semialdehyde. L-Glutamate 5-semialdehyde + Orthophosphate + NADP+ <=> L-Glutamyl 5-phosphate + NADPH + H+ (R03313, EC 1.2.1.41). Catalysed by glutamate-5-semialdehyde dehydrogenase: CPFRC_07955.
3) L-Glutamate 5-semialdehyde => (S)-1-Pyrroline-5-carboxylate. L-Glutamate 5-semialdehyde <=> (S)-1-Pyrroline-5-carboxylate + H2O (R03314). Non-enzymatic.
4) (S)-1-Pyrroline-5-carboxylate => L-Proline. L-Proline + NADP+ <=> (S)-1-Pyrroline-5-carboxylate + NADPH + H+ (R01251, EC 1.5.1.2). Catalysed by pyrroline-5-carboxylate reductase: proC (CPFRC_01355).

## Arginine biosynthesis, ornithine => arginine (module M00844, complete in this genome)
1) Carbamoyl phosphate + L-Ornithine => L-Citrulline. Carbamoyl phosphate + L-Ornithine <=> Orthophosphate + L-Citrulline (R01398, EC 2.1.3.3). Catalysed by ornithine carbamoyltransferase: argF (CPFRC_04795).
2) L-Citrulline + L-Aspartate => N-(L-Arginino)succinate. ATP + L-Citrulline + L-Aspartate <=> AMP + Diphosphate + N-(L-Arginino)succinate (R01954, EC 6.3.4.5). Catalysed by argininosuccinate synthase: CPFRC_04805.
3) N-(L-Arginino)succinate => L-Arginine + Fumarate. N-(L-Arginino)succinate <=> Fumarate + L-Arginine (R01086, EC 4.3.2.1). Catalysed by argininosuccinate lyase: argH (CPFRC_04810).

## Cysteine biosynthesis, serine => cysteine (module M00021, complete in this genome)
1) L-Serine => O-Acetyl-L-serine. L-Serine + Acetyl-CoA <=> O-Acetyl-L-serine + CoA (R00586, EC 2.3.1.30). Catalysed by serine O-acetyltransferase: cysE (CPFRC_08585).
2) O-Acetyl-L-serine + Hydrogen sulfide => L-Cysteine. O-Acetyl-L-serine + Hydrogen sulfide <=> L-Cysteine + Acetate (R00897, EC 2.5.1.47). Catalysed by cysteine synthase: cysK (CPFRC_08580).

## Lysine biosynthesis, succinyl-DAP pathway, aspartate => lysine (module M00016, partly present)
1) L-Aspartate => 4-Phospho-L-aspartate. Reaction R00480 (CPFRC_00880), as in step 1 of module M00018.
2) 4-Phospho-L-aspartate => L-Aspartate 4-semialdehyde. Reaction R02291 (CPFRC_00890), as in step 2 of module M00018.
3) L-Aspartate 4-semialdehyde => (2S,4S)-4-Hydroxy-2,3,4,5-tetrahydrodipicolinate. L-Aspartate 4-semialdehyde + Pyruvate <=> (2S,4S)-4-Hydroxy-2,3,4,5-tetrahydrodipicolinate + H2O (R10147, EC 4.3.3.7). Catalysed by 4-hydroxy-tetrahydrodipicolinate synthase: dapA (CPFRC_06390), CPFRC_08235, CPFRC_10445.
4) (2S,4S)-4-Hydroxy-2,3,4,5-tetrahydrodipicolinate => 2,3,4,5-Tetrahydrodipicolinate. 2,3,4,5-Tetrahydrodipicolinate + NAD+ + H2O <=> (2S,4S)-4-Hydroxy-2,3,4,5-tetrahydrodipicolinate + NADH + H+ (R04198, EC 1.17.1.8). Catalysed by 4-hydroxy-tetrahydrodipicolinate reductase: CPFRC_06400. Alternatively: 2,3,4,5-Tetrahydrodipicolinate + NADP+ + H2O <=> (2S,4S)-4-Hydroxy-2,3,4,5-tetrahydrodipicolinate + NADPH + H+ (R04199, EC 1.17.1.8). Catalysed by 4-hydroxy-tetrahydrodipicolinate reductase: CPFRC_06400.
5) 2,3,4,5-Tetrahydrodipicolinate => N-Succinyl-2-L-amino-6-oxoheptanedioate. Succinyl-CoA + 2,3,4,5-Tetrahydrodipicolinate + H2O <=> CoA + N-Succinyl-2-L-amino-6-oxoheptanedioate (R04365, EC 2.3.1.117). Catalysed by 2,3,4,5-tetrahydropyridine-2,6-dicarboxylate N-succinyltransferase: dapD (CPFRC_03900), CPFRC_03910.
6) N-Succinyl-2-L-amino-6-oxoheptanedioate => N-Succinyl-LL-2,6-diaminoheptanedioate. Reaction R04475. No gene is listed for this step.
7) N-Succinyl-LL-2,6-diaminoheptanedioate => LL-2,6-Diaminoheptanedioate. N-Succinyl-LL-2,6-diaminoheptanedioate + H2O <=> Succinate + LL-2,6-Diaminoheptanedioate (R02734, EC 3.5.1.18). Catalysed by succinyl-diaminopimelate desuccinylase: CPFRC_03915.
8) LL-2,6-Diaminoheptanedioate <=> meso-2,6-Diaminoheptanedioate (R02735, EC 5.1.1.7). Catalysed by diaminopimelate epimerase: CPFRC_06280.
9) meso-2,6-Diaminoheptanedioate => L-Lysine. meso-2,6-Diaminoheptanedioate <=> L-Lysine + CO2 (R00451, EC 4.1.1.20). Catalysed by diaminopimelate decarboxylase: CPFRC_03120, lysA (CPFRC_04185).

## Valine/isoleucine biosynthesis, pyruvate => valine / 2-oxobutanoate => isoleucine (module M00019, partly present)
1) Pyruvate => (S)-2-Acetolactate. (S)-2-Acetolactate + CO2 <=> 2 Pyruvate (R00226, EC 2.2.1.6). Catalysed by acetolactate synthase I/III small subunit: ilvN (CPFRC_04475).
2) (S)-2-Acetolactate <=> 3-Hydroxy-3-methyl-2-oxobutanoic acid (R05071, EC 1.1.1.86). Catalysed by ketol-acid reductoisomerase: ilvC (CPFRC_04480).
3) 3-Hydroxy-3-methyl-2-oxobutanoic acid => (R)-2,3-Dihydroxy-3-methylbutanoate. (R)-2,3-Dihydroxy-3-methylbutanoate + NADP+ <=> 3-Hydroxy-3-methyl-2-oxobutanoic acid + NADPH + H+ (R04440, EC 1.1.1.86). Catalysed by ketol-acid reductoisomerase: ilvC.
Alternative to steps 2-3: (S)-2-Acetolactate => (R)-2,3-Dihydroxy-3-methylbutanoate. (R)-2,3-Dihydroxy-3-methylbutanoate + NADP+ <=> (S)-2-Acetolactate + NADPH + H+ (R04439, EC 1.1.1.86). Catalysed by ketol-acid reductoisomerase: ilvC.
4) (R)-2,3-Dihydroxy-3-methylbutanoate => 3-Methyl-2-oxobutanoic acid. Reaction R04441. No gene is listed for this step.
5) 3-Methyl-2-oxobutanoic acid <=> L-Valine. L-Valine + 2-Oxoglutarate <=> 3-Methyl-2-oxobutanoic acid + L-Glutamate (R01214, EC 2.6.1.42). Catalysed by branched-chain amino acid aminotransferase: CPFRC_07220.
6) New starting compound: 2-Oxobutanoate => (S)-2-Aceto-2-hydroxybutanoate. Pyruvate + 2-Oxobutanoate <=> (S)-2-Aceto-2-hydroxybutanoate + CO2 (R08648, EC 2.2.1.6). Catalysed by acetolactate synthase I/III small subunit: ilvN.
7) (S)-2-Aceto-2-hydroxybutanoate <=> (R)-3-Hydroxy-3-methyl-2-oxopentanoate (R05069, EC 1.1.1.86). Catalysed by ketol-acid reductoisomerase: ilvC.
8) (R)-3-Hydroxy-3-methyl-2-oxopentanoate => (R)-2,3-Dihydroxy-3-methylpentanoate. (R)-2,3-Dihydroxy-3-methylpentanoate + NADP+ <=> (R)-3-Hydroxy-3-methyl-2-oxopentanoate + NADPH + H+ (R05068, EC 1.1.1.86). Catalysed by ketol-acid reductoisomerase: ilvC.
9) (R)-2,3-Dihydroxy-3-methylpentanoate => (S)-3-Methyl-2-oxopentanoic acid. Reaction R05070. No gene is listed for this step.
10) (S)-3-Methyl-2-oxopentanoic acid <=> L-Isoleucine. L-Isoleucine + 2-Oxoglutarate <=> (S)-3-Methyl-2-oxopentanoic acid + L-Glutamate (R02199, EC 2.6.1.42). Catalysed by branched-chain amino acid aminotransferase: CPFRC_07220.

## Tyrosine biosynthesis, chorismate => HPP => tyrosine (module M00025, partly present)
1) Chorismate <=> Prephenate (R01715, EC 5.4.99.5). Catalysed by chorismate mutase: CPFRC_03225.
2) Prephenate => 3-(4-Hydroxyphenyl)pyruvate. Prephenate + NAD+ <=> 3-(4-Hydroxyphenyl)pyruvate + CO2 + NADH + H+ (R01728, EC 1.3.1.12). Catalysed by prephenate dehydrogenase: CPFRC_00685.
3) 3-(4-Hydroxyphenyl)pyruvate => L-Tyrosine. L-Tyrosine + 2-Oxoglutarate <=> 3-(4-Hydroxyphenyl)pyruvate + L-Glutamate (R00734, EC 2.6.1.9). Catalysed by histidinol-phosphate aminotransferase: hisC, CPFRC_06865, CPFRC_07515.

## Isoleucine biosynthesis, pyruvate => 2-oxobutanoate (module M00535, partly present)
1) Pyruvate => (R)-2-Methylmalate. Reaction R07399. No gene is listed for this step.
2) (R)-2-Methylmalate => 2-Methylmaleate. (R)-2-Methylmalate <=> 2-Methylmaleate + H2O (R03896, EC 4.2.1.35). Catalysed by 3-isopropylmalate/(R)-2-methylmalate dehydratase large subunit: leuC (CPFRC_04580); 3-isopropylmalate/(R)-2-methylmalate dehydratase small subunit: leuD (CPFRC_04585).
3) 2-Methylmaleate => D-erythro-3-Methylmalate. 2-Methylmaleate + H2O <=> D-erythro-3-Methylmalate (R03898, EC 4.2.1.35). Catalysed by 3-isopropylmalate/(R)-2-methylmalate dehydratase large subunit: leuC; 3-isopropylmalate/(R)-2-methylmalate dehydratase small subunit: leuD.
4) D-erythro-3-Methylmalate => 2-Oxobutanoate. 2-Oxobutanoate + CO2 + NADH + H+ <=> D-erythro-3-Methylmalate + NAD+ (R00994, EC 1.1.1.85). Catalysed by 3-isopropylmalate dehydrogenase: CPFRC_04505.

## Formaldehyde assimilation, ribulose monophosphate pathway (module M00345, partly present)
1) D-Ribulose 5-phosphate + Formaldehyde <=> D-arabino-Hex-3-ulose 6-phosphate. Reaction R05338. No gene is listed for this step.
2) D-arabino-Hex-3-ulose 6-phosphate <=> D-Fructose 6-phosphate. Reaction R05339. No gene is listed for this step.
3) D-Fructose 6-phosphate <=> D-Fructose 1,6-bisphosphate. ATP + D-Fructose 6-phosphate <=> ADP + D-Fructose 1,6-bisphosphate (R00756, EC 2.7.1.11). Catalysed by ATP-dependent phosphofructokinase / diphosphate-dependent phosphofructokinase: CPFRC_04420.
4) D-Fructose 1,6-bisphosphate <=> D-Glyceraldehyde 3-phosphate. D-Fructose 1,6-bisphosphate <=> Glycerone phosphate + D-Glyceraldehyde 3-phosphate (R01068, EC 4.1.2.13). Catalysed by fructose-bisphosphate aldolase, class II: fbaA (CPFRC_09415).

## Further reactions
L-Homocysteine => L-Methionine. 5-Methyltetrahydrofolate + L-Homocysteine <=> Tetrahydrofolate + L-Methionine (R00946, EC 2.1.1.13). Catalysed by 5-methyltetrahydrofolate--homocysteine methyltransferase: metH (CPFRC_05285).
L-Glutamate => N-Acetyl-L-glutamate. Acetyl-CoA + L-Glutamate <=> CoA + N-Acetyl-L-glutamate (R00259, EC 2.3.1.1). Catalysed by N-acetylglutamate synthase: CPFRC_09230.
N-Acetyl-L-glutamate => N-Acetyl-L-glutamate 5-phosphate. ATP + N-Acetyl-L-glutamate <=> ADP + N-Acetyl-L-glutamate 5-phosphate (R02649, EC 2.7.2.8). Catalysed by acetylglutamate kinase: argB (CPFRC_04785).
N-Acetyl-L-glutamate 5-phosphate => N-Acetyl-L-glutamate 5-semialdehyde. N-Acetyl-L-glutamate 5-semialdehyde + Orthophosphate + NADP+ <=> N-Acetyl-L-glutamate 5-phosphate + NADPH + H+ (R03443, EC 1.2.1.38). Catalysed by N-acetyl-gamma-glutamyl-phosphate reductase: CPFRC_04775.
L-Threonine => 2-Oxobutanoate. L-Threonine <=> 2-Oxobutanoate + Ammonia (R00996, EC 4.3.1.19). Catalysed by threonine dehydratase: ilvA (CPFRC_06930).
L-Methionine => S-Adenosyl-L-methionine. Orthophosphate + Diphosphate + S-Adenosyl-L-methionine <=> ATP + L-Methionine + H2O (R00177, EC 2.5.1.6). Catalysed by S-adenosylmethionine synthetase: CPFRC_05660.
Phenylpyruvate => L-Phenylalanine. L-Phenylalanine + 2-Oxoglutarate <=> Phenylpyruvate + L-Glutamate (R00694, EC 2.6.1.9). Catalysed by histidinol-phosphate aminotransferase: hisC, CPFRC_06865, CPFRC_07515.
L-Serine + L-Homocysteine => L-Cystathionine. L-Serine + L-Homocysteine <=> L-Cystathionine + H2O (R01290, EC 4.2.1.22). Catalysed by cystathionine beta-synthase: CPFRC_03115.
D-Ribose 5-phosphate => 5-Phospho-alpha-D-ribose 1-diphosphate. ATP + D-Ribose 5-phosphate <=> AMP + 5-Phospho-alpha-D-ribose 1-diphosphate (R01049, EC 2.7.6.1). Catalysed by ribose-phosphate pyrophosphokinase: CPFRC_03540.
Pyruvate => Oxaloacetate. ATP + Pyruvate + HCO3- <=> ADP + Orthophosphate + Oxaloacetate (R00344, EC 6.4.1.1). Catalysed by pyruvate carboxylase: CPFRC_02405.
3-Methyl-2-oxobutanoic acid => alpha-Isopropylmalate. alpha-Isopropylmalate + CoA <=> Acetyl-CoA + 3-Methyl-2-oxobutanoic acid + H2O (R01213, EC 2.3.3.13). Catalysed by 2-isopropylmalate synthase: leuA (CPFRC_00825).
alpha-Isopropylmalate => (2R,3S)-3-Isopropylmalate. (2R,3S)-3-Isopropylmalate <=> alpha-Isopropylmalate (R10170, EC 4.2.1.33). Catalysed by 3-isopropylmalate/(R)-2-methylmalate dehydratase large subunit: leuC; 3-isopropylmalate/(R)-2-methylmalate dehydratase small subunit: leuD.
(2R,3S)-3-Isopropylmalate => 4-Methyl-2-oxopentanoate. (2R,3S)-3-Isopropylmalate + NAD+ <=> 4-Methyl-2-oxopentanoate + CO2 + NADH + H+ (R10052, EC 1.1.1.85). Catalysed by 3-isopropylmalate dehydrogenase: CPFRC_04505.
L-Aspartate => L-Asparagine. ATP + L-Aspartate + L-Glutamine + H2O <=> AMP + Diphosphate + L-Asparagine + L-Glutamate (R00578, EC 6.3.5.4). Catalysed by asparagine synthase (glutamine-hydrolysing): asnB (CPFRC_07190).
L-Glutamate => L-Glutamine. ATP + L-Glutamate + Ammonia <=> ADP + Orthophosphate + L-Glutamine (R00253, EC 6.3.1.2). Catalysed by glutamine synthetase: glnA (CPFRC_07280), CPFRC_07465.
Glycine <=> L-Serine. 5,10-Methylenetetrahydrofolate + Glycine + H2O <=> Tetrahydrofolate + L-Serine (R00945, EC 2.1.2.1). Catalysed by glycine hydroxymethyltransferase: CPFRC_03660.
L-Serine => Pyruvate. L-Serine <=> Pyruvate + Ammonia (R00220, EC 4.3.1.17, 4.3.1.19). Catalysed by L-serine dehydratase: CPFRC_01870, CPFRC_05840; threonine dehydratase: ilvA.
2-Oxoglutarate <=> L-Glutamate. L-Alanine + 2-Oxoglutarate <=> Pyruvate + L-Glutamate (R00258, EC 2.6.1.2). Catalysed by alanine-synthesizing transaminase: CPFRC_09735.
(S)-1-Pyrroline-5-carboxylate => L-Proline. L-Proline + NAD+ <=> (S)-1-Pyrroline-5-carboxylate + NADH + H+ (R01248, EC 1.5.1.2). Catalysed by pyrroline-5-carboxylate reductase: proC.
O-Phospho-L-serine => L-Cysteine. O-Phospho-L-serine + Hydrogen sulfide <=> L-Cysteine + Orthophosphate (R07274, EC 2.5.1.47). Catalysed by cysteine synthase: cysK.
L-Histidinol => L-Histidine. L-Histidinol + 2 NAD+ + H2O <=> L-Histidine + 2 NADH + 2 H+ (R01158, EC 1.1.1.23). Catalysed by histidinol dehydrogenase: hisD.
L-Leucine <=> 4-Methyl-2-oxopentanoate. L-Leucine + 2-Oxoglutarate <=> 4-Methyl-2-oxopentanoate + L-Glutamate (R01090, EC 2.6.1.42). Catalysed by branched-chain amino acid aminotransferase: CPFRC_07220.

## Modules complete in this genome
Serine biosynthesis, glycerate-3P => serine (M00020)
Cysteine biosynthesis, serine => cysteine (M00021)
Shikimate pathway, phosphoenolpyruvate + erythrose-4P => chorismate (M00022)
Tryptophan biosynthesis, chorismate => tryptophan (M00023)
Histidine biosynthesis, PRPP => histidine (M00026)
Citrate cycle, first carbon oxidation, oxaloacetate => 2-oxoglutarate (M00010)
Glycolysis, core module involving three-carbon compounds (M00002)
PRPP biosynthesis, ribose-5P => PRPP (M00005)
Pentose phosphate pathway, non-oxidative phase, fructose-6P => ribose-5P (M00007)
Proline biosynthesis, glutamate => proline (M00015)
Threonine biosynthesis, aspartate => homoserine => threonine (M00018)
Leucine biosynthesis, 2-oxoisovalerate => 2-oxoisocaproate (M00432)
Arginine biosynthesis, ornithine => arginine (M00844)
